One subsystem of ARA (lmarmiesse/TIMViz), a genome-scale metabolic model of Arabidopsis thaliana: 3 reactions and 26 genes.

1. PHOSPHOGLUCMUT-RXN, EC 5.4.2.2
   α-D-glucose 1-phosphate <-> α-D-glucose 6-phosphate  (cytosol)
   Genes: PGM3 [AT1G23190] or AT1G70820 or PGM2 [AT1G70730] or AT5G17530 or GQT-1375 or GQT-1374 or GQT-1162 or GQT-1080 or PGM [AT5G51820] or PGM3 [AT1G23190] or AT1G70820 or PGM2 [AT1G70730] or AT5G17530 or GQT-1375 or GQT-1374 or GQT-1162 or GQT-1080 or PGM [AT5G51820] or PGM3 [AT1G23190] or AT1G70820 or PGM2 [AT1G70730] or AT5G17530 or GQT-1375 or GQT-1374 or GQT-1162 or GQT-1080 or PGM [AT5G51820] or PGM3 [AT1G23190] or AT1G70820 or PGM2 [AT1G70730] or AT5G17530 or GQT-1375 or GQT-1374 or GQT-1162 or GQT-1080 or PGM [AT5G51820]

2. INORGPYROPHOSPHAT-RXN, EC 3.6.1.1
   H2O + diphosphate -> H+ + 2 pI  (cytosol)
   Genes: PAP23 [AT4G13700] or VHP2;2 [AT1G16780] or AVP1 [AT1G15690] or VP2 [AT1G78920] or GQT-1614 or GQT-918 or PPa3 [AT2G46860] or PPa5 [AT4G01480] or PPa1 [AT1G01050] or PPa6 [AT5G09650] or PPa4 [AT3G53620] or PPa2 [AT2G18230]

3. GLUC1PURIDYLTRANS-RXN, EC 2.7.7.9
   H+ + α-D-glucose 1-phosphate + UTP <-> diphosphate + UDP-D-glucose  (cytosol)
   Genes: UGP2 [AT5G17310] or GQT-1684 or UGP1 [AT3G03250] or GlcNAc1pUT2 [AT2G35020] or USP [AT5G52560] or UGP2 [AT5G17310] or GQT-1684 or UGP1 [AT3G03250] or GlcNAc1pUT2 [AT2G35020] or USP [AT5G52560] or UGP2 [AT5G17310] or GQT-1684 or UGP1 [AT3G03250] or GlcNAc1pUT2 [AT2G35020] or USP [AT5G52560] or UGP2 [AT5G17310] or GQT-1684 or UGP1 [AT3G03250] or GlcNAc1pUT2 [AT2G35020] or USP [AT5G52560] or UGP2 [AT5G17310] or GQT-1684 or UGP1 [AT3G03250] or GlcNAc1pUT2 [AT2G35020] or USP [AT5G52560]

Genes: PGM3, AT1G70820, PGM2, AT5G17530, GQT-1375, GQT-1374, GQT-1162, GQT-1080, PGM, UGP2, GQT-1684, UGP1, GlcNAc1pUT2, USP, PAP23, VHP2;2, AVP1, VP2, GQT-1614, GQT-918, PPa3, PPa5, PPa1, PPa6, PPa4, PPa2

Subsystem: UDP-glucose biosynthesis (from glucose 6-phosphate)